P3_B4 (Mvgnu/glyclact): Folate biosynthesis
Organism: an organism or community that the file does not name
4 reactions and 2 genes.
The model file names no subsystems; reactions are grouped by the subsystem or pathway that their identifiers have in BiGG, VMH, KEGG or MetaCyc, so a group may be only a fragment of its pathway.

1. DACL
   4-aminobenzoate-glutamate + H2O + H+ <=> 4-Aminobenzoate + D-Glutamate  (cytosol)

2. Dihydropteroate synthase (DHPS)
   2 Amino 4 hydroxy 6 hydroxymethyl 7 8 dihydropteridine + 4-Aminobenzoate => Dihydropteroate + H2O  (cytosol)
   Genes: IMMFLOJA_05656
   MetaNetX MNXR142732

3. Dihydroneopterin aldolase (DHNPA_1)
   Dihydroneopterin => 2 Amino 4 hydroxy 6 hydroxymethyl 7 8 dihydropteridine + Glycolaldehyde  (cytosol)
   Genes: IMMFLOJA_05657
   MetaNetX MNXR138235

4. 5,6,7,8-Tetrahydrofolate:NADP+ oxidoreductase (THFOR2), EC 1.5.1.3
   Folate + 2 H+ + 2 NADPH => 2 NADP+ + 5,6,7,8-Tetrahydrofolate  (cytosol)
   KEGG R00940; MetaNetX MNXR104810